A KEGG organism pathway
Organism: Candidatus Fluviicola riflensis (Prokaryotes > Bacteria > Bacteroidota > Fluviicola) (part 2 of 6)
The steps and any description are KEGG's general ones. This genome's genes are matched to them by orthology.

Reaction sequence 9:
(7) Glycerone phosphate + D-Glyceraldehyde 3-phosphate <=> D-Fructose 1,6-bisphosphate. Reaction R01068 (CHH17_05740), as in step 4 of reaction sequence 6.
(8) D-Fructose 1,6-bisphosphate <=> D-Fructose 6-phosphate. D-Fructose 1,6-bisphosphate + H2O <=> D-Fructose 6-phosphate + Orthophosphate (R00762, EC 3.1.3.11). Catalysed by fructose-1,6-bisphosphatase I: CHH17_19035.

Reaction sequence 10:
(1) Chorismate <=> Anthranilate. Chorismate + Ammonia <=> Anthranilate + Pyruvate + H2O (R00985, EC 4.1.3.27). Catalysed by anthranilate synthase component I: CHH17_02985; anthranilate synthase component II: CHH17_02980, CHH17_06125. Alternatively: Chorismate + L-Glutamine <=> Anthranilate + Pyruvate + L-Glutamate (R00986, EC 4.1.3.27). Catalysed by anthranilate synthase component I: CHH17_02985; anthranilate synthase component II: CHH17_02980, CHH17_06125.
(2) Anthranilate <=> N-(5-Phospho-D-ribosyl)anthranilate. N-(5-Phospho-D-ribosyl)anthranilate + Diphosphate <=> Anthranilate + 5-Phospho-alpha-D-ribose 1-diphosphate (R01073, EC 2.4.2.18). Catalysed by anthranilate phosphoribosyltransferase: trpD (CHH17_02975).
(3) N-(5-Phospho-D-ribosyl)anthranilate <=> 1-(2-Carboxyphenylamino)-1-deoxy-D-ribulose 5-phosphate (R03509, EC 5.3.1.24). Catalysed by phosphoribosylanthranilate isomerase: CHH17_02965.
(4) 1-(2-Carboxyphenylamino)-1-deoxy-D-ribulose 5-phosphate <=> Indoleglycerol phosphate. 1-(2-Carboxyphenylamino)-1-deoxy-D-ribulose 5-phosphate <=> Indoleglycerol phosphate + CO2 + H2O (R03508, EC 4.1.1.48). Catalysed by indole-3-glycerol phosphate synthase: CHH17_02970.
(5) Indoleglycerol phosphate <=> L-Tryptophan. L-Serine + Indoleglycerol phosphate <=> L-Tryptophan + D-Glyceraldehyde 3-phosphate + H2O (R02722, EC 4.2.1.20). Catalysed by tryptophan synthase alpha chain: trpA (CHH17_02955); tryptophan synthase beta chain: trpB (CHH17_02960).

Reaction sequence 11 (genes listed for only part of it):
(1) Geranylgeranyl diphosphate <=> Prephytoene diphosphate. 2 Geranylgeranyl diphosphate <=> Diphosphate + Prephytoene diphosphate (R02065, EC 2.5.1.32). Catalysed by 15-cis-phytoene synthase: CHH17_15395.
(2) Prephytoene diphosphate <=> 15-cis-Phytoene. Prephytoene diphosphate <=> Diphosphate + 15-cis-Phytoene (R04218, EC 2.5.1.32). Catalysed by 15-cis-phytoene synthase: CHH17_15395.
(3) 15-cis-Phytoene <=> 15,9'-dicis-Phytofluene. Reaction R09653. No gene is listed for this step.
(4) 15,9'-dicis-Phytofluene <=> 9,15,9'-tricis-zeta-Carotene. Reaction R09654. No gene is listed for this step.
(5) 9,15,9'-tricis-zeta-Carotene <=> 9,9'-dicis-zeta-Carotene. Reaction R09655. No gene is listed for this step.
(6) 9,9'-dicis-zeta-Carotene <=> 7,9,9'-tricis-Neurosporene. Reaction R09656. No gene is listed for this step.
(7) 7,9,9'-tricis-Neurosporene <=> 7,9,7',9'-tetracis-Lycopene. Reaction R09658. No gene is listed for this step.
(8) 7,9,7',9'-tetracis-Lycopene <=> Lycopene. Reaction R07512. No gene is listed for this step.
(9) From the product of step 2: 15-cis-Phytoene <=> all-trans-Phytofluene. 15-cis-Phytoene + Acceptor <=> all-trans-Phytofluene + Reduced acceptor (R09692, EC 1.3.99.28, 1.3.99.29, 1.3.99.31). Catalysed by phytoene desaturase: CHH17_15400.
(10) all-trans-Phytofluene <=> all-trans-zeta-Carotene. all-trans-Phytofluene + Acceptor <=> all-trans-zeta-Carotene + Reduced acceptor (R04787, EC 1.3.99.28, 1.3.99.29, 1.3.99.31). Catalysed by phytoene desaturase: CHH17_15400.
(11) all-trans-zeta-Carotene <=> all-trans-Neurosporene. all-trans-zeta-Carotene + Reduced acceptor + Oxygen <=> all-trans-Neurosporene + 2 H2O + Acceptor (R04798, EC 1.3.99.26, 1.3.99.28, 1.3.99.31). Catalysed by phytoene desaturase: CHH17_15400.
(12) all-trans-Neurosporene <=> Lycopene. all-trans-Neurosporene + Reduced acceptor + Oxygen <=> Lycopene + Acceptor + 2 H2O (R04800, EC 1.3.99.26, 1.3.99.31). Catalysed by phytoene desaturase: CHH17_15400.

Reaction sequence 12:
(1) IMP <=> Xanthosine 5'-phosphate. IMP + NAD+ + H2O <=> Xanthosine 5'-phosphate + NADH + H+ (R01130, EC 1.1.1.205). Catalysed by IMP dehydrogenase: CHH17_15365.
(2) Xanthosine 5'-phosphate <=> GMP. ATP + Xanthosine 5'-phosphate + Ammonia <=> AMP + Diphosphate + GMP (R01230, EC 6.3.5.2). Catalysed by GMP synthase (glutamine-hydrolysing): CHH17_05275, CHH17_09205. Alternatively: ATP + Xanthosine 5'-phosphate + L-Glutamine + H2O <=> AMP + Diphosphate + GMP + L-Glutamate (R01231, EC 6.3.5.2). Catalysed by GMP synthase (glutamine-hydrolysing): CHH17_05275, CHH17_09205.
(3) GMP <=> GDP. ATP + GMP <=> ADP + GDP (R00332, EC 2.7.4.8). Catalysed by guanylate kinase: CHH17_18965.
(4) GDP <=> GTP. ATP + GDP <=> ADP + GTP (R00330, EC 2.7.4.6). Catalysed by nucleoside-diphosphate kinase: CHH17_03820.

Reaction sequence 13:
(1) UMP <=> UDP. ATP + UMP <=> ADP + UDP (R00158, EC 2.7.4.22). Catalysed by uridylate kinase: CHH17_03235.
(2) UDP <=> UTP. ATP + UDP <=> ADP + UTP (R00156, EC 2.7.4.6). Catalysed by nucleoside-diphosphate kinase: CHH17_03820.
(3) UTP <=> CTP. ATP + UTP + Ammonia <=> ADP + Orthophosphate + CTP (R00571, EC 6.3.4.2). Catalysed by CTP synthase: CHH17_08940. Alternatively: ATP + UTP + L-Glutamine + H2O <=> ADP + Orthophosphate + CTP + L-Glutamate (R00573, EC 6.3.4.2). Catalysed by CTP synthase: CHH17_08940.
(4) CTP <=> CDP. ATP + CDP <=> ADP + CTP (R00570, EC 2.7.4.6). Catalysed by nucleoside-diphosphate kinase: CHH17_03820.

Reaction sequence 14:
(1) Sedoheptulose 7-phosphate <=> D-glycero-beta-D-manno-Heptose 7-phosphate (R05645, EC 5.3.1.28). Catalysed by D-sedoheptulose 7-phosphate isomerase: CHH17_03510.
(2) D-glycero-beta-D-manno-Heptose 7-phosphate <=> D-glycero-beta-D-manno-Heptose 1,7-bisphosphate. ATP + D-glycero-beta-D-manno-Heptose 7-phosphate <=> ADP + D-glycero-beta-D-manno-Heptose 1,7-bisphosphate (R05646, EC 2.7.1.167). Catalysed by D-glycero-beta-D-manno-heptose-7-phosphate kinase: CHH17_05660.
(3) D-glycero-beta-D-manno-Heptose 1,7-bisphosphate <=> D-glycero-beta-D-manno-Heptose 1-phosphate. D-glycero-beta-D-manno-Heptose 1,7-bisphosphate + H2O <=> D-glycero-beta-D-manno-Heptose 1-phosphate + Orthophosphate (R05647, EC 3.1.3.82). Catalysed by D-glycero-D-manno-heptose 1,7-bisphosphate phosphatase: CHH17_10150.
(4) D-glycero-beta-D-manno-Heptose 1-phosphate <=> ADP-D-glycero-beta-D-manno-heptose. ATP + D-glycero-beta-D-manno-Heptose 1-phosphate <=> Diphosphate + ADP-D-glycero-beta-D-manno-heptose (R05644, EC 2.7.7.70). Catalysed by D-glycero-beta-D-manno-heptose 1-phosphate adenylyltransferase: CHH17_15055.
(5) ADP-D-glycero-beta-D-manno-heptose <=> ADP-L-glycero-beta-D-manno-heptose (R05176, EC 5.1.3.20). Catalysed by ADP-L-glycero-D-manno-heptose 6-epimerase: rfaD (CHH17_15555).

Reaction sequence 15:
(1) D-Fructose 6-phosphate + D-Glyceraldehyde 3-phosphate <=> D-Erythrose 4-phosphate + D-Xylulose 5-phosphate (R01067, EC 2.2.1.1). Catalysed by transketolase: CHH17_09505, CHH17_09515.
(2) D-Erythrose 4-phosphate + D-Fructose 6-phosphate <=> Sedoheptulose 7-phosphate + D-Glyceraldehyde 3-phosphate. Sedoheptulose 7-phosphate + D-Glyceraldehyde 3-phosphate <=> D-Erythrose 4-phosphate + D-Fructose 6-phosphate (R08575, EC 2.2.1.2). Catalysed by transaldolase: fsa (CHH17_09000).
(3) Sedoheptulose 7-phosphate + D-Glyceraldehyde 3-phosphate <=> D-Ribose 5-phosphate + D-Xylulose 5-phosphate (R01641, EC 2.2.1.1). Catalysed by transketolase: CHH17_09505, CHH17_09515.
(4) D-Xylulose 5-phosphate <=> D-Ribulose 5-phosphate. D-Ribulose 5-phosphate <=> D-Xylulose 5-phosphate (R01529, EC 5.1.3.1). Catalysed by ribulose-phosphate 3-epimerase: CHH17_07620, CHH17_08485.
(5) D-Ribulose 5-phosphate <=> D-Ribose 5-phosphate. D-Ribose 5-phosphate <=> D-Ribulose 5-phosphate (R01056, EC 5.3.1.6). Catalysed by ribose 5-phosphate isomerase B: rpiB (CHH17_18660).

Reaction sequence 16:
(1) Pantothenate <=> D-4'-Phosphopantothenate. ATP + Pantothenate <=> ADP + D-4'-Phosphopantothenate (R03018, EC 2.7.1.33). Catalysed by type III pantothenate kinase: CHH17_15675.
(2) D-4'-Phosphopantothenate <=> (R)-4'-Phosphopantothenoyl-L-cysteine. CTP + D-4'-Phosphopantothenate + L-Cysteine <=> CMP + Diphosphate + (R)-4'-Phosphopantothenoyl-L-cysteine (R04231, EC 6.3.2.5). Catalysed by phosphopantothenoylcysteine decarboxylase / phosphopantothenate---cysteine ligase: coaBC (CHH17_10930).
(3) (R)-4'-Phosphopantothenoyl-L-cysteine <=> Pantetheine 4'-phosphate. (R)-4'-Phosphopantothenoyl-L-cysteine <=> Pantetheine 4'-phosphate + CO2 (R03269, EC 4.1.1.36). Catalysed by phosphopantothenoylcysteine decarboxylase / phosphopantothenate---cysteine ligase: coaBC.
(4) Pantetheine 4'-phosphate <=> Dephospho-CoA. ATP + Pantetheine 4'-phosphate <=> Diphosphate + Dephospho-CoA (R03035, EC 2.7.7.3). Catalysed by pantetheine-phosphate adenylyltransferase: CHH17_05400.
(5) Dephospho-CoA <=> CoA. ATP + Dephospho-CoA <=> ADP + CoA (R00130, EC 2.7.1.24). Catalysed by dephospho-CoA kinase: CHH17_02550.

Reaction sequence 17:
(1) Pimeloyl-[acyl-carrier protein] <=> 8-Amino-7-oxononanoate. Pimeloyl-[acyl-carrier protein] + L-Alanine <=> 8-Amino-7-oxononanoate + Acyl-carrier protein + CO2 (R10124, EC 2.3.1.47). Catalysed by 8-amino-7-oxononanoate synthase: CHH17_04120.
(2) New starting compound: Pimeloyl-CoA <=> 8-Amino-7-oxononanoate. Pimeloyl-CoA + L-Alanine <=> 8-Amino-7-oxononanoate + CoA + CO2 (R03210, EC 2.3.1.47). Catalysed by 8-amino-7-oxononanoate synthase: CHH17_04120.
(3) 8-Amino-7-oxononanoate <=> 7,8-Diaminononanoate. S-Adenosyl-L-methionine + 8-Amino-7-oxononanoate <=> S-Adenosyl-4-methylthio-2-oxobutanoate + 7,8-Diaminononanoate (R03231, EC 2.6.1.62). Catalysed by adenosylmethionine---8-amino-7-oxononanoate aminotransferase: bioA (CHH17_09560).
(4) 7,8-Diaminononanoate <=> Dethiobiotin. ATP + 7,8-Diaminononanoate + CO2 <=> ADP + Orthophosphate + Dethiobiotin (R03182, EC 6.3.3.3). Catalysed by dethiobiotin synthetase: bioD (CHH17_09565).
(5) Dethiobiotin <=> Biotin. Dethiobiotin + Sulfur donor + 2 S-Adenosyl-L-methionine + 2 e- + 2 H+ <=> Biotin + 2 L-Methionine + 2 5'-Deoxyadenosine (R01078, EC 2.8.1.6). Catalysed by biotin synthase: bioB (CHH17_04115).

Reaction sequence 18:
(1) UDP-N-acetyl-alpha-D-glucosamine <=> UDP-N-acetyl-2-amino-2-deoxy-D-glucuronate. UDP-N-acetyl-alpha-D-glucosamine + 2 NAD+ + H2O <=> UDP-N-acetyl-2-amino-2-deoxy-D-glucuronate + 2 NADH + 2 H+ (R00421, EC 1.1.1.136). Catalysed by UDP-N-acetyl-D-glucosamine/UDP-N-acetyl-D-galactosamine dehydrogenase: CHH17_01455.
(2) UDP-N-acetyl-2-amino-2-deoxy-D-glucuronate <=> UDP-2-acetamido-2-deoxy-alpha-D-ribo-hex-3-uluronate. UDP-N-acetyl-2-amino-2-deoxy-D-glucuronate + NAD+ <=> UDP-2-acetamido-2-deoxy-alpha-D-ribo-hex-3-uluronate + NADH + H+ (R10140, EC 1.1.1.335). Catalysed by UDP-N-acetyl-2-amino-2-deoxyglucuronate dehydrogenase: CHH17_01450.
(3) UDP-2-acetamido-2-deoxy-alpha-D-ribo-hex-3-uluronate <=> UDP-2-acetamido-3-amino-2,3-dideoxy-alpha-D-glucuronate. UDP-2-acetamido-2-deoxy-alpha-D-ribo-hex-3-uluronate + L-Glutamate <=> UDP-2-acetamido-3-amino-2,3-dideoxy-alpha-D-glucuronate + 2-Oxoglutarate (R10141, EC 2.6.1.98). Catalysed by UDP-2-acetamido-2-deoxy-ribo-hexuluronate aminotransferase: CHH17_01430.
(4) UDP-2-acetamido-3-amino-2,3-dideoxy-alpha-D-glucuronate <=> UDP-2,3-diacetamido-2,3-dideoxy-alpha-D-glucuronate. Acetyl-CoA + UDP-2-acetamido-3-amino-2,3-dideoxy-alpha-D-glucuronate <=> CoA + UDP-2,3-diacetamido-2,3-dideoxy-alpha-D-glucuronate (R10100, EC 2.3.1.201). Catalysed by UDP-2-acetamido-3-amino-2,3-dideoxy-glucuronate N-acetyltransferase: CHH17_01445.
(5) UDP-2,3-diacetamido-2,3-dideoxy-alpha-D-glucuronate <=> UDP-2,3-diacetamido-2,3-dideoxy-alpha-D-mannuronate (R09600, EC 5.1.3.23). Catalysed by UDP-GlcNAc3NAcA epimerase: CHH17_06355.

Reaction sequence 19:
(1) L-Methionine <=> S-Adenosyl-L-methionine. Orthophosphate + Diphosphate + S-Adenosyl-L-methionine <=> ATP + L-Methionine + H2O (R00177, EC 2.5.1.6). Catalysed by S-adenosylmethionine synthetase: CHH17_14785.
(2) S-Adenosyl-L-methionine <=> S-Adenosyl-L-homocysteine. S-Adenosyl-L-methionine + DNA cytosine <=> S-Adenosyl-L-homocysteine + 5-Methylcytosine in DNA (R04858, EC 2.1.1.37). Catalysed by DNA (cytosine-5)-methyltransferase 1: CHH17_16920.
(3) S-Adenosyl-L-homocysteine <=> L-Homocysteine. S-Adenosyl-L-homocysteine + H2O <=> Adenosine + L-Homocysteine (R00192, EC 3.13.2.1). Catalysed by adenosylhomocysteinase: CHH17_02170.
(4) L-Serine + L-Homocysteine <=> L-Cystathionine. L-Serine + L-Homocysteine <=> L-Cystathionine + H2O (R01290, EC 4.2.1.22). Catalysed by cystathionine beta-synthase: CHH17_09980.

Reaction sequence 20:
(1) IMP <=> N6-(1,2-Dicarboxyethyl)-AMP. GTP + IMP + L-Aspartate <=> GDP + Orthophosphate + N6-(1,2-Dicarboxyethyl)-AMP (R01135, EC 6.3.4.4). Catalysed by adenylosuccinate synthase: CHH17_03590.
(2) N6-(1,2-Dicarboxyethyl)-AMP <=> AMP. N6-(1,2-Dicarboxyethyl)-AMP <=> Fumarate + AMP (R01083, EC 4.3.2.2). Catalysed by adenylosuccinate lyase: CHH17_03030.
(3) AMP <=> ADP. ATP + AMP <=> 2 ADP (R00127, EC 2.7.4.3). Catalysed by adenylate kinase: CHH17_01260.
(4) ADP <=> ATP. ATP + NDP <=> ADP + Nucleoside triphosphate (R00331, EC 2.7.4.6). Catalysed by nucleoside-diphosphate kinase: CHH17_03820.

Reaction sequence 21 (genes listed for only part of it):
(1) L-Histidine <=> Urocanate. L-Histidine <=> Urocanate + Ammonia (R01168, EC 4.3.1.3). Catalysed by histidine ammonia-lyase: hutH (CHH17_04890).
(2) Urocanate <=> 4-Imidazolone-5-propanoate. 4-Imidazolone-5-propanoate <=> Urocanate + H2O (R02914, EC 4.2.1.49). Catalysed by urocanate hydratase: CHH17_14065.
(3) 4-Imidazolone-5-propanoate <=> N-Formimino-L-glutamate. 4-Imidazolone-5-propanoate + H2O <=> N-Formimino-L-glutamate (R02288, EC 3.5.2.7). Catalysed by imidazolonepropionase: CHH17_18455.
(4) N-Formimino-L-glutamate <=> N-Formyl-L-glutamate. Reaction R02286. No gene is listed for this step.
(5) N-Formyl-L-glutamate <=> L-Glutamate. Reaction R00525. No gene is listed for this step.
  Alternative to steps 4-5: N-Formimino-L-glutamate <=> L-Glutamate. N-Formimino-L-glutamate + H2O <=> L-Glutamate + Formamide (R02285, EC 3.5.3.8). Catalysed by formiminoglutamase: CHH17_10530.

Reaction sequence 22:
(1) Glycine + Lipoylprotein <=> [Protein]-S8-aminomethyldihydrolipoyllysine + CO2 (R03425, EC 1.4.4.2). Catalysed by glycine cleavage system P protein (glycine dehydrogenase): gcvP (CHH17_00515).
(2) [Protein]-S8-aminomethyldihydrolipoyllysine + Tetrahydrofolate <=> Dihydrolipoylprotein + 5,10-Methylenetetrahydrofolate + Ammonia (R04125, EC 2.1.2.10). Catalysed by glycine cleavage system T protein (aminomethyltransferase): gcvT (CHH17_06445).
(3) Dihydrolipoylprotein <=> Lipoylprotein. Dihydrolipoylprotein + NAD+ <=> Lipoylprotein + NADH + H+ (R03815, EC 1.8.1.4). Catalysed by dihydrolipoyl dehydrogenase: lpdA, CHH17_09695.
(4) From the substrate of step 2: Glycine + Tetrahydrofolate <=> Ammonia + 5,10-Methylenetetrahydrofolate. Glycine + Tetrahydrofolate + NAD+ <=> 5,10-Methylenetetrahydrofolate + Ammonia + CO2 + NADH + H+ (R01221, EC 1.4.1.27). Catalysed by glycine cleavage system P protein (glycine dehydrogenase): gcvP; dihydrolipoyl dehydrogenase: lpdA, CHH17_09695; glycine cleavage system T protein (aminomethyltransferase): gcvT; glycine cleavage system H protein: gcvH (CHH17_00640).

Reaction sequence 23 (genes listed for only part of it):
(1) Acetyl-CoA <=> Malonyl-CoA. ATP + Acetyl-CoA + HCO3- <=> ADP + Orthophosphate + Malonyl-CoA (R00742, EC 6.4.1.2). Catalysed by acetyl-CoA carboxylase, biotin carboxylase subunit: accC (CHH17_16800); acetyl-CoA carboxylase carboxyl transferase subunit alpha: CHH17_13195; acetyl-CoA carboxylase carboxyl transferase subunit beta: CHH17_05735; acetyl-CoA carboxylase biotin carboxyl carrier protein: accB (CHH17_16795).
(2) Malonyl-CoA <=> Malonyl-[acyl-carrier protein]. Malonyl-CoA + Acyl-carrier protein <=> CoA + Malonyl-[acyl-carrier protein] (R01626, EC 2.3.1.39). Catalysed by [acyl-carrier-protein] S-malonyltransferase: fabD (CHH17_14345).
(3) From the substrate of step 1: Acetyl-CoA <=> Acetyl-[acyl-carrier protein]. Reaction R01624. No gene is listed for this step.
(4) Acetyl-[acyl-carrier protein] + Malonyl-[acyl-carrier protein] <=> Acetoacetyl-[acp]. Reaction R04355 (fabF), as in step 1 of reaction sequence 1.
  Alternative to steps 3-4: Acetyl-CoA + Malonyl-[acyl-carrier protein] <=> Acetoacetyl-[acp]. Acetyl-CoA + Malonyl-[acyl-carrier protein] <=> Acetoacetyl-[acp] + CoA + CO2 (R10707, EC 2.3.1.180). Catalysed by 3-oxoacyl-[acyl-carrier-protein] synthase III: CHH17_14250, CHH17_16790.

Reaction sequence 24:
(1) D-Glucose 1-phosphate <=> dTDP-glucose. dTTP + D-Glucose 1-phosphate <=> Diphosphate + dTDP-glucose (R02328, EC 2.7.7.24). Catalysed by glucose-1-phosphate thymidylyltransferase: rfbA (CHH17_14970), CHH17_19135.
(2) dTDP-glucose <=> dTDP-4-oxo-6-deoxy-D-glucose. dTDP-glucose <=> dTDP-4-oxo-6-deoxy-D-glucose + H2O (R06513, EC 4.2.1.46). Catalysed by dTDP-glucose 4,6-dehydratase: CHH17_01440, rfbB (CHH17_01475).
(3) dTDP-4-oxo-6-deoxy-D-glucose <=> dTDP-4-dehydro-beta-L-rhamnose (R06514, EC 5.1.3.13). Catalysed by dTDP-4-dehydrorhamnose 3,5-epimerase: rfbC (CHH17_01395).
(4) dTDP-4-dehydro-beta-L-rhamnose <=> dTDP-L-rhamnose. dTDP-L-rhamnose + NADP+ <=> dTDP-4-dehydro-beta-L-rhamnose + NADPH + H+ (R02777, EC 1.1.1.133). Catalysed by dTDP-4-dehydrorhamnose reductase: CHH17_01705.

Reaction sequence 25:
(1) Octanoyl-[acp] <=> [Lipoyl-carrier protein E2]-N6-octanoyl-L-lysine. Octanoyl-[acp] + Lipoyl-carrier protein E2 <=> [Lipoyl-carrier protein E2]-N6-octanoyl-L-lysine + Acyl-carrier protein (R12427, EC 2.3.1.181). Catalysed by lipoyl(octanoyl) transferase: CHH17_01030.
(2) [Lipoyl-carrier protein E2]-N6-octanoyl-L-lysine <=> Enzyme N6-(dihydrolipoyl)lysine. [Lipoyl-carrier protein E2]-N6-octanoyl-L-lysine + [Fe-S] cluster scaffold protein carrying a [4Fe-4S]2+ cluster + 2 S-Adenosyl-L-methionine + 2 Reduced [2Fe-2S] ferredoxin + 8 H+ <=> Enzyme N6-(dihydrolipoyl)lysine + [Fe-S] cluster scaffold protein + 2 Hydrogen sulfide + 4 Fe2+ + 2 L-Methionine + 2 5'-Deoxyadenosine + 2 Oxidized [2Fe-2S] ferredoxin (R12423, EC 2.8.1.8). Catalysed by lipoyl synthase: lipA (CHH17_02605).
(3) From the substrate of step 1: Octanoyl-[acp] <=> [Glycine cleavage system H]-N6-octanoyl-L-lysine. Octanoyl-[acp] + Glycine cleavage system H <=> [Glycine cleavage system H]-N6-octanoyl-L-lysine + Acyl-carrier protein (R12428, EC 2.3.1.181). Catalysed by lipoyl(octanoyl) transferase: CHH17_01030.
(4) [Glycine cleavage system H]-N6-octanoyl-L-lysine <=> Dihydrolipoylprotein. [Glycine cleavage system H]-N6-octanoyl-L-lysine + [Fe-S] cluster scaffold protein carrying a [4Fe-4S]2+ cluster + 2 S-Adenosyl-L-methionine + 2 Reduced [2Fe-2S] ferredoxin + 8 H+ <=> Dihydrolipoylprotein + [Fe-S] cluster scaffold protein + 2 Hydrogen sulfide + 4 Fe2+ + 2 L-Methionine + 2 5'-Deoxyadenosine + 2 Oxidized [2Fe-2S] ferredoxin (R12424, EC 2.8.1.8). Catalysed by lipoyl synthase: lipA.

Reaction sequence 26:
(1) L-Ornithine <=> L-Glutamate 5-semialdehyde. L-Ornithine + 2-Oxoglutarate <=> L-Glutamate 5-semialdehyde + L-Glutamate (R00667, EC 2.6.1.13). Catalysed by ornithine--oxo-acid transaminase: rocD (CHH17_10480).
(2) L-Glutamate 5-semialdehyde <=> (S)-1-Pyrroline-5-carboxylate. L-Glutamate 5-semialdehyde <=> (S)-1-Pyrroline-5-carboxylate + H2O (R03314). Non-enzymatic.
(3) (S)-1-Pyrroline-5-carboxylate <=> L-Proline. L-Proline + NAD+ <=> (S)-1-Pyrroline-5-carboxylate + NADH + H+ (R01248, EC 1.5.1.2). Catalysed by pyrroline-5-carboxylate reductase: proC (CHH17_08225). Alternatively: L-Proline + NADP+ <=> (S)-1-Pyrroline-5-carboxylate + NADPH + H+ (R01251, EC 1.5.1.2). Catalysed by pyrroline-5-carboxylate reductase: proC.
(4) L-Proline <=> (S)-1-Pyrroline-5-carboxylate. L-Proline + Quinone <=> (S)-1-Pyrroline-5-carboxylate + Hydroquinone (R01253, EC 1.5.5.2). Catalysed by proline dehydrogenase: CHH17_05315.

Reaction sequence 27:
(1) UDP-N-acetyl-alpha-D-glucosamine <=> UDP-N-acetyl-2-amino-2-deoxy-D-glucuronate. Reaction R00421 (CHH17_01455), as in step 1 of reaction sequence 18.
(2) UDP-N-acetyl-2-amino-2-deoxy-D-glucuronate <=> UDP-N-acetyl-D-galactosaminuronic acid (R08706, EC 5.1.3.45). Catalysed by UDP-N-acetylglucosamine/UDP-N-acetyl-alpha-D-glucosaminouronate 4-epimerase: CHH17_01900.
(3) From the substrate of step 1: UDP-N-acetyl-alpha-D-glucosamine <=> UDP-N-acetyl-D-galactosamine (R00418, EC 5.1.3.7). Catalysed by UDP-N-acetylglucosamine/UDP-N-acetyl-alpha-D-glucosaminouronate 4-epimerase: CHH17_01900.
(4) UDP-N-acetyl-D-galactosamine <=> UDP-N-acetyl-D-galactosaminuronic acid. UDP-N-acetyl-D-galactosamine + 2 NAD+ + H2O <=> UDP-N-acetyl-D-galactosaminuronic acid + 2 NADH + 2 H+ (R06894, EC 1.1.1.-). Catalysed by UDP-N-acetyl-D-glucosamine/UDP-N-acetyl-D-galactosamine dehydrogenase: CHH17_01455.

Reaction sequence 28:
(1) Dimethylallyl diphosphate + Isopentenyl diphosphate <=> Geranyl diphosphate. Dimethylallyl diphosphate + Isopentenyl diphosphate <=> Diphosphate + Geranyl diphosphate (R01658, EC 2.5.1.1). Catalysed by geranylgeranyl diphosphate synthase, type II: CHH17_14975.
(2) Geranyl diphosphate + Isopentenyl diphosphate <=> trans,trans-Farnesyl diphosphate. Geranyl diphosphate + Isopentenyl diphosphate <=> Diphosphate + trans,trans-Farnesyl diphosphate (R02003, EC 2.5.1.10). Catalysed by geranylgeranyl diphosphate synthase, type II: CHH17_14975.
(3) trans,trans-Farnesyl diphosphate + Isopentenyl diphosphate <=> Geranylgeranyl diphosphate. trans,trans-Farnesyl diphosphate + Isopentenyl diphosphate <=> Diphosphate + Geranylgeranyl diphosphate (R02061, EC 2.5.1.29). Catalysed by geranylgeranyl diphosphate synthase, type II: CHH17_14975.

Reaction sequence 29:
(1) Phosphatidate <=> CDP-diacylglycerol. CTP + Phosphatidate <=> Diphosphate + CDP-diacylglycerol (R01799, EC 2.7.7.41). Catalysed by phosphatidate cytidylyltransferase: CHH17_04655, CHH17_07865.
(2) CDP-diacylglycerol <=> Phosphatidylserine. CDP-diacylglycerol + L-Serine <=> CMP + Phosphatidylserine (R01800, EC 2.7.8.8). Catalysed by CDP-diacylglycerol---serine O-phosphatidyltransferase: CHH17_03150.
(3) Phosphatidylserine <=> Phosphatidylethanolamine. Phosphatidylserine <=> Phosphatidylethanolamine + CO2 (R02055, EC 4.1.1.65). Catalysed by phosphatidylserine decarboxylase: CHH17_04650.

Reaction sequence 30:
(1) D-Fructose 6-phosphate <=> D-Mannose 6-phosphate. D-Mannose 6-phosphate <=> D-Fructose 6-phosphate (R00772, EC 5.3.1.8). Catalysed by glucose/mannose-6-phosphate isomerase: CHH17_18765.
(2) D-Mannose 6-phosphate <=> D-Mannose 1-phosphate (R01818, EC 5.4.2.8). Catalysed by phosphomannomutase: glmM (CHH17_10615).
(3) D-Mannose 1-phosphate <=> GDP-mannose. GTP + D-Mannose 1-phosphate <=> Diphosphate + GDP-mannose (R00885, EC 2.7.7.13). Catalysed by mannose-1-phosphate guanylyltransferase: CHH17_14860.

Reaction sequence 31 (genes listed for only part of it):
(1) GTP <=> Formamidopyrimidine nucleoside triphosphate. GTP + H2O <=> Formamidopyrimidine nucleoside triphosphate (R00428, EC 3.5.4.16). Catalysed by GTP cyclohydrolase IA: folE (CHH17_15570).
(2) Formamidopyrimidine nucleoside triphosphate <=> 2,5-Diaminopyrimidine nucleoside triphosphate. Formamidopyrimidine nucleoside triphosphate + H2O <=> 2,5-Diaminopyrimidine nucleoside triphosphate + Formate (R05046, EC 3.5.4.16). Catalysed by GTP cyclohydrolase IA: folE.
(3) 2,5-Diaminopyrimidine nucleoside triphosphate <=> 2,5-Diamino-6-(5'-triphosphoryl-3',4'-trihydroxy-2'-oxopentyl)-amino-4-oxopyrimidine (R05048, EC 3.5.4.16). Catalysed by GTP cyclohydrolase IA: folE.
(4) 2,5-Diamino-6-(5'-triphosphoryl-3',4'-trihydroxy-2'-oxopentyl)-amino-4-oxopyrimidine <=> 7,8-Dihydroneopterin 3'-triphosphate. 7,8-Dihydroneopterin 3'-triphosphate + H2O <=> 2,5-Diamino-6-(5'-triphosphoryl-3',4'-trihydroxy-2'-oxopentyl)-amino-4-oxopyrimidine (R04639, EC 3.5.4.16). Catalysed by GTP cyclohydrolase IA: folE.
(5) 7,8-Dihydroneopterin 3'-triphosphate <=> Dihydroneopterin phosphate. Reaction R04638. No gene is listed for this step.
(6) Dihydroneopterin phosphate <=> 7,8-Dihydroneopterin. Reaction R04621. No gene is listed for this step.
(7) 7,8-Dihydroneopterin <=> 6-(Hydroxymethyl)-7,8-dihydropterin. 7,8-Dihydroneopterin <=> Glycolaldehyde + 6-(Hydroxymethyl)-7,8-dihydropterin (R03504, EC 4.1.2.25). Catalysed by 7,8-dihydroneopterin aldolase/epimerase/oxygenase: folB (CHH17_18645).
(8) 6-(Hydroxymethyl)-7,8-dihydropterin <=> 6-Hydroxymethyl-7,8-dihydropterin diphosphate. Reaction R03503. No gene is listed for this step.
(9) From the product of step 7: 6-(Hydroxymethyl)-7,8-dihydropterin <=> Dihydropteroate. 6-(Hydroxymethyl)-7,8-dihydropterin + 4-Aminobenzoate <=> Dihydropteroate + H2O (R03066, EC 2.5.1.15). Catalysed by dihydropteroate synthase: folP (CHH17_06515).
(10) From the product of step 8: 6-Hydroxymethyl-7,8-dihydropterin diphosphate <=> Dihydropteroate. 6-Hydroxymethyl-7,8-dihydropterin diphosphate + 4-Aminobenzoate <=> Diphosphate + Dihydropteroate (R03067, EC 2.5.1.15). Catalysed by dihydropteroate synthase: folP.
(11) Dihydropteroate <=> Dihydrofolate. ATP + Dihydropteroate + L-Glutamate <=> ADP + Orthophosphate + Dihydrofolate (R02237, EC 6.3.2.12, 6.3.2.17). Catalysed by dihydrofolate synthase / folylpolyglutamate synthase: CHH17_04040.
(12) Dihydrofolate <=> Tetrahydrofolate. Tetrahydrofolate + NAD+ <=> Dihydrofolate + NADH + H+ (R00936, EC 1.5.1.3). Catalysed by dihydrofolate reductase: CHH17_14330. Alternatively: Tetrahydrofolate + NADP+ <=> Dihydrofolate + NADPH + H+ (R00939, EC 1.5.1.3). Catalysed by dihydrofolate reductase: CHH17_14330.

Reaction sequence 32 (genes listed for only part of it):
(1) UDP-N-acetyl-alpha-D-glucosamine <=> UDP-3-O-(3-hydroxytetradecanoyl)-N-acetylglucosamine. (3R)-3-Hydroxytetradecanoyl-[acyl-carrier protein] + UDP-N-acetyl-alpha-D-glucosamine <=> Acyl-carrier protein + UDP-3-O-(3-hydroxytetradecanoyl)-N-acetylglucosamine (R04567, EC 2.3.1.129). Catalysed by UDP-N-acetylglucosamine acyltransferase: CHH17_11980.
(2) UDP-3-O-(3-hydroxytetradecanoyl)-N-acetylglucosamine <=> UDP-3-O-(3-hydroxytetradecanoyl)-D-glucosamine. UDP-3-O-(3-hydroxytetradecanoyl)-N-acetylglucosamine + H2O <=> UDP-3-O-(3-hydroxytetradecanoyl)-D-glucosamine + Acetate (R04587, EC 3.5.1.108). Catalysed by UDP-3-O-[3-hydroxymyristoyl] N-acetylglucosamine deacetylase / 3-hydroxyacyl-[acyl-carrier-protein] dehydratase: CHH17_11985.
(3) UDP-3-O-(3-hydroxytetradecanoyl)-D-glucosamine <=> UDP-2,3-bis(3-hydroxytetradecanoyl)glucosamine. UDP-3-O-(3-hydroxytetradecanoyl)-D-glucosamine + (3R)-3-Hydroxytetradecanoyl-[acyl-carrier protein] <=> UDP-2,3-bis(3-hydroxytetradecanoyl)glucosamine + Acyl-carrier protein (R04550, EC 2.3.1.191). Catalysed by UDP-3-O-[3-hydroxymyristoyl] glucosamine N-acyltransferase: lpxD (CHH17_11990).
(4) UDP-2,3-bis(3-hydroxytetradecanoyl)glucosamine <=> Lipid X. UDP-2,3-bis(3-hydroxytetradecanoyl)glucosamine + H2O <=> UMP + Lipid X (R04549, EC 3.6.1.54). Catalysed by UDP-2,3-diacylglucosamine hydrolase: CHH17_05900.
(5) UDP-2,3-bis(3-hydroxytetradecanoyl)glucosamine + Lipid X <=> Lipid A disaccharide. UDP-2,3-bis(3-hydroxytetradecanoyl)glucosamine + Lipid X <=> UDP + Lipid A disaccharide (R04606, EC 2.4.1.182). Catalysed by lipid-A-disaccharide synthase: CHH17_16690.
(6) Lipid A disaccharide <=> 2,3,2'3'-Tetrakis(3-hydroxytetradecanoyl)-D-glucosaminyl-1,6-beta-D-glucosamine 1,4'-bisphosphate. ATP + Lipid A disaccharide <=> ADP + 2,3,2'3'-Tetrakis(3-hydroxytetradecanoyl)-D-glucosaminyl-1,6-beta-D-glucosamine 1,4'-bisphosphate (R04657, EC 2.7.1.130). Catalysed by tetraacyldisaccharide 4'-kinase: lpxK (CHH17_05935).
(7) 2,3,2'3'-Tetrakis(3-hydroxytetradecanoyl)-D-glucosaminyl-1,6-beta-D-glucosamine 1,4'-bisphosphate <=> 3-Deoxy-D-manno-octulosonyl-lipid IV(A). 2,3,2'3'-Tetrakis(3-hydroxytetradecanoyl)-D-glucosaminyl-1,6-beta-D-glucosamine 1,4'-bisphosphate + CMP-3-deoxy-D-manno-octulosonate <=> 3-Deoxy-D-manno-octulosonyl-lipid IV(A) + CMP (R04658, EC 2.4.99.12). Catalysed by 3-deoxy-D-manno-octulosonic-acid transferase: CHH17_01335.
(8) 3-Deoxy-D-manno-octulosonyl-lipid IV(A) <=> KDO2-lipid IVA. 3-Deoxy-D-manno-octulosonyl-lipid IV(A) + CMP-3-deoxy-D-manno-octulosonate <=> KDO2-lipid IVA + CMP (R05074, EC 2.4.99.13). Catalysed by 3-deoxy-D-manno-octulosonic-acid transferase: CHH17_01335.
(9) KDO2-lipid IVA <=> Lauroyl-KDO2-lipid IV(A). Dodecanoyl-[acyl-carrier protein] + KDO2-lipid IVA <=> Lauroyl-KDO2-lipid IV(A) + Acyl-carrier protein (R05146, EC 2.3.1.241). Catalysed by Kdo2-lipid IVA lauroyltransferase/acyltransferase: CHH17_09100.
(10) Lauroyl-KDO2-lipid IV(A) <=> KDO2-lipid A. Reaction R05075. No gene is listed for this step.

Reaction sequence 33:
(1) L-Aspartate <=> 4-Phospho-L-aspartate. ATP + L-Aspartate <=> ADP + 4-Phospho-L-aspartate (R00480, EC 2.7.2.4). Catalysed by aspartate kinase: CHH17_15320.
(2) 4-Phospho-L-aspartate <=> L-Aspartate 4-semialdehyde. L-Aspartate 4-semialdehyde + Orthophosphate + NADP+ <=> 4-Phospho-L-aspartate + NADPH + H+ (R02291, EC 1.2.1.11). Catalysed by aspartate-semialdehyde dehydrogenase: CHH17_00340.

This pathway is Metabolic pathways - Candidatus Fluviicola riflensis.
KEGG pathway flu01100
